One subsystem of GCA_001025215.1 (dienerlab/2026_strain_course), a genome-scale metabolic model of an organism or community that the file does not name: 6 reactions and 6 genes.

1. Lactose galactohydrolase, EC 3.2.1.108
   H2O + LACT → D-Glucose + Galactose  (cytosol)
   Genes: AP012330_1_1380 or AP012330_1_1543 or AP012330_1_1681 or AP012330_1_1729 or AP012330_1_1755 or AP012330_1_503

2. Lactose galactohydrolase, EC 3.2.1.108
   H2O + beta-Lactose → beta-D-Glucose + beta D-Galactose  (cytosol)
   Genes: AP012330_1_1380 or AP012330_1_1543 or AP012330_1_1681 or AP012330_1_1729 or AP012330_1_1755 or AP012330_1_503

3. Lactose galactohydrolase, EC 3.2.1.108
   H2O + LACT → Galactose + ALPHA-D-GLUCOSE  (cytosol)
   Genes: AP012330_1_1380 or AP012330_1_1543 or AP012330_1_1681 or AP012330_1_1729 or AP012330_1_1755 or AP012330_1_503

4. Lactose galactohydrolase, EC 3.2.1.108
   H2O + LACT → beta D-Galactose + ALPHA-D-GLUCOSE  (cytosol)
   Genes: AP012330_1_1380 or AP012330_1_1543 or AP012330_1_1681 or AP012330_1_1729 or AP012330_1_1755 or AP012330_1_503

5. Lactase, EC 3.2.1.108
   H2O + LACT → beta-D-Glucose + beta D-Galactose  (cytosol)
   Genes: AP012330_1_1380 or AP012330_1_1543 or AP012330_1_1681 or AP012330_1_1729 or AP012330_1_1755 or AP012330_1_503

6. Lactose galactohydrolase, EC 3.2.1.108
   H2O + beta-Lactose → D-Glucose + Galactose  (cytosol)
   Genes: AP012330_1_1380 or AP012330_1_1543 or AP012330_1_1681 or AP012330_1_1729 or AP012330_1_1755 or AP012330_1_503

Subsystem: lactose degradation III